Lipopolysaccharide biosynthesis in Blochmannia endosymbiont of Camponotus (Colobopsis) obliquus
Subsystem of KBase model GCF_000973545.1, a genome-scale metabolic model of Blochmannia endosymbiont of Camponotus (Colobopsis) obliquus. It holds 18 reactions and 10 genes.
The model file names no subsystems; reactions are grouped by the subsystem or pathway that their identifiers have in BiGG, VMH, KEGG or MetaCyc, so a group may be only a fragment of its pathway.

1. phosphoenolpyruvate:D-arabinose-5-phosphate C-(1-carboxyvinyl)transferase (phosphate-hydrolysing, 2-carboxy-2-oxoethyl-forming), EC 2.5.1.55, 4.1.2.16
   H2O + Phosphoenolpyruvate + D-Arabinose5-phosphate -> Phosphate + 3-Deoxy-D-manno-octulosonate8-phosphate  (cytosol)
   Genes: BOBLI757_RS01775

2. 3-Deoxy-D-manno-octulosonate-8-phosphate 8-phosphohydrolase, EC 3.1.3.45
   H2O + 3-Deoxy-D-manno-octulosonate8-phosphate -> Phosphate + KDO  (cytosol)

3. CTP:3-deoxy-D-manno-octulosonate cytidylyltransferase, EC 2.7.7.38
   CTP + KDO -> PPi + H+ + CMP-KDO  (cytosol)
   Genes: BOBLI757_RS01895

4. CMP-3-deoxy-D-manno-oct-2-ulosonate:lipid IVA 3-deoxy-D-manno-oct-2-ulosonate transferase, EC 2.4.99.12
   CMP-KDO + Lipid IV(A) -> CMP + H+ + KDO-lipid IV(A)  (cytosol)

5. CMP-3-deoxy-D-manno-oct-2-ulosonate:(KDO)-lipid IVA 3-deoxy-D-manno-oct-2-ulosonate transferase, EC 2.4.99.13
   CMP-KDO + KDO-lipid IV(A) -> CMP + H+ + kdo2-lipid iva  (cytosol)

6. Endotoxin Synthesis (lauroyl transferase), EC 2.3.1.-, 2.3.1.241
   kdo2-lipid iva + Dodecanoyl-ACP -> Lauroyl-KDO2-lipid IV(A) + ACP  (cytosol)
   Genes: BOBLI757_RS02070

7. Endotoxin Synthesis (myristoyl transferase), EC 2.3.1.-
   Lauroyl-KDO2-lipid IV(A) + Myristoyl-ACP -> kdo2-lipid a + ACP  (cytosol)

8. (R)-3-Hydroxytetradecanoly-[acyl-carrier-protein]:UDP-N-acetyl-glucosamine 3-O-(3-hydroxytetradecanoyl)transferase, EC 2.3.1.129
   UDP-N-acetylglucosamine + H+ + HMA -> UDP-3-O-(beta-hydroxymyristoyl)-N-acetylglucosamine + ACP  (cytosol)
   Genes: BOBLI757_RS01430

9. UDP-3-O-[(3R)-3-hydroxymyristoyl]-N-acetylglucosamine amidohydrolase, EC 3.5.1.108
   H2O + UDP-3-O-(beta-hydroxymyristoyl)-N-acetylglucosamine <-> Acetate + UDP-3-O-(beta-hydroxymyristoyl)-D-glucosamine  (cytosol)
   Genes: BOBLI757_RS00725

10. (3R)-3-hydroxymyristoyl-[acyl-carrier protein]:UDP-3-O-[(3R)-3-hydroxymyristoyl]-alpha-D-glucosamine N-acetyltransferase, EC 2.3.1.191
   UDP-3-O-(beta-hydroxymyristoyl)-D-glucosamine + HMA -> UDP-2,3-bis(3-hydroxytetradecanoyl)glucosamine + ACP  (cytosol)
   Genes: BOBLI757_RS01420

11. UDP-2,3-bis(3-hydroxytetradecanoyl)glucosamine:2,3-bis-(3-hydroxytetradecanoyl)-alpha-D-glucosaminyl-1-phosphate 2,3-bis(3-hydroxytetradecanoyl)-glucosaminyltransferase, EC 2.4.1.182
   UDP-2,3-bis(3-hydroxytetradecanoyl)glucosamine + Lipid X <-> UDP + Lipid A disaccharide  (cytosol)
   Genes: BOBLI757_RS01435

12. ATP:2,3,2',3'-tetrakis(3-hydroxytetradecanoyl)-D-glucosaminyl-beta-D-1,6-glucosaminyl-alpha-phosphate 4-O'-phosphotransferase, EC 2.7.1.130
   ATP + Lipid A disaccharide <-> ADP + H+ + Lipid IV(A)  (cytosol)
   Genes: BOBLI757_RS01900

13. UDP-2,3-bis[(3R)-3-hydroxymyristoyl]-alpha-D-glucosamine 2,3-bis[(3R)-3-hydroxymyristoyl]-beta-D-glucosaminyl 1-phosphate phosphohydrolase, EC 3.6.1.54
   H2O + UDP-2,3-bis(3-hydroxytetradecanoyl)glucosamine -> 2 H+ + UMP + Lipid X  (cytosol)
   Genes: BOBLI757_RS01540

14. D-glycero-beta-D-manno-heptose-7-phosphate aldose-ketose-isomerase, EC 5.3.1.28
   Sedoheptulose7-phosphate -> D-Glycero-D-manno-heptose7-phosphate  (cytosol)

15. ATP:D-glycero-beta-D-manno-heptose 7-phosphate 1-phosphotransferase, EC 2.7.1.167
   ATP + D-Glycero-D-manno-heptose7-phosphate -> ADP + H+ + D-Glycero-D-manno-heptose1-7-bisphosphate  (cytosol)

16. D-glycero-beta-D-manno-heptose 1,7-bisphosphate 7-phosphohydrolase, EC 3.1.3.82
   H2O + D-Glycero-D-manno-heptose1-7-bisphosphate -> Phosphate + D-Glycero-D-manno-heptose1-phosphate  (cytosol)

17. ATP:D-glycero-beta-D-manno-heptose 1-phosphate adenylyltransferase, EC 2.7.7.70
   ATP + D-Glycero-D-manno-heptose1-phosphate -> PPi + ADP-D-glycero-D-manno-heptose  (cytosol)

18. ADP-D-glycero-D-manno-heptose 6-epimerase, EC 5.1.3.20
   ADP-D-glycero-D-manno-heptose <-> ADP-L-glycero-D-manno-heptose  (cytosol)
   Genes: BOBLI757_RS03065